Shigella_3 (cgj-tang/MAMBO_MCMC_run): Peptidoglycan biosynthesis
Organism: Shigella sonnei Ss046
7 reactions and 5 genes.
The model file names no subsystems; reactions are grouped by the subsystem or pathway that their identifiers have in BiGG, VMH, KEGG or MetaCyc, so a group may be only a fragment of its pathway.

reaction | equation | compartment | EC | gene rule | PMID
UDP N acetylmuramoyl L alanyl D glutamate L lysine gamma ligase ADP forming | ATP + L-Lysine + UDP-N-acetylmuramoyl-L-alanyl-D-glutamate <-> ADP + Phosphate + H+ + UDP-N-acetylmuramoyl-L-alanyl-D-glutamyl-L-lysine | cytosol_0 | 6.3.2.7 | fig|300269.12.peg.3644 | -
Undecaprenyl-diphosphate phosphohydrolase | H2O + Bactoprenyl diphosphate -> Phosphate + 2 H+ + Undecaprenylphosphate | cytosol_0 | 3.6.1.27 | fig|300269.12.peg.3794 | -
UDPMurAcoyl L Ala D gamma Glu L Lys D Ala D Ala undecaprenyl phosphate phospho N acetylmuramoyl pentapeptide transferase | Undecaprenylphosphate + UDPMurAc(oyl-L-Ala-D-gamma-Glu-L-Lys-D-Ala-D-Ala) <-> UMP + MurAc(oyl-L-Ala-D-gamma-Glu-L-Lys-D-Ala-D-Ala)-diphospho- undecaprenol | cytosol_0 | 2.7.8.13 | fig|300269.12.peg.115 | -
UDP N acetylmuramoyl L alanyl gamma D glutamyl meso 2 6 diaminopimeloyl D alanyl D alanine undecaprenyl phosphate phospho N acetylmuramoyl pentapeptide transferase | Undecaprenylphosphate + UDP-N-acetylmuramoyl-L-alanyl-D-glutamyl-6-carboxy-L-lysyl-D-alanyl- D-alanine <-> UMP + Undecaprenyl-diphospho-N-acetylmuramoyl-L-alanyl-D-glutamyl-meso-2-6-diaminopimeloyl-D-alanyl-D-alanine | cytosol_0 | 2.7.8.13 | fig|300269.12.peg.115 | -
UDP N acetyl D glucosamine undecaprenyl diphospho N acetylmuramoyl L alanyl gamma D glutamyl meso 2 6 diaminopimeloyl D alanyl D alanine 4 beta N acetylglucosaminlytransferase | UDP-N-acetylglucosamine + Undecaprenyl-diphospho-N-acetylmuramoyl-L-alanyl-D-glutamyl-meso-2-6-diaminopimeloyl-D-alanyl-D-alanine <-> UDP + Undecaprenyl-diphospho-N-acetylmuramoyl--N-acetylglucosamine-L-ala-D-glu-meso-2-6-diaminopimeloyl-D-ala-D-ala | cytosol_0 | 2.4.1.227 | fig|300269.12.peg.118 | -
UDP N acetyl D glucosamine N acetyl alpha D muramyloyl L Ala gamma D Glu L Lys D Ala D Ala diphosphoundecaprenol 4 beta N acetylglucosaminlytransferase | UDP-N-acetylglucosamine + MurAc(oyl-L-Ala-D-gamma-Glu-L-Lys-D-Ala-D-Ala)-diphospho- undecaprenol <-> UDP + Undecaprenyl-diphospho-N-acetylmuramoyl-(N-acetylglucosamine)-L-alanyl-gamma-D-glutamyl-L-lysyl-D-alanyl-D-alanine | cytosol_0 | 2.4.1.227 | fig|300269.12.peg.118 | -
Undecaprenyl diphospho N acetylmuramoyl N acetylglucosamine L alanyl gamma D glutamyl L lysyl D alanyl D alanine ammonia ligase ADP forming | ATP + NH3 + Undecaprenyl-diphospho-N-acetylmuramoyl-(N-acetylglucosamine)-L-alanyl-gamma-D-glutamyl-L-lysyl-D-alanyl-D-alanine -> ADP + Phosphate + H+ + Undecaprenyl-diphospho-N-acetylmuramoyl-(N-acetylglucosamine)-L-alanyl-D-isoglutaminyl-L-lysyl-D-alanyl-D-alanine | cytosol_0 | 6.3.5.- | fig|300269.12.peg.4798 | -